# Metabolic pathways - Saccharopolyspora erythraea (part 2 of 10)
KEGG pathway sen01100
Organism: Saccharopolyspora erythraea (Prokaryotes > Bacteria > Actinomycetota > Saccharopolyspora)
Genes are placed on KEGG's reference pathway by orthology. The organism may not use every step.

[Cobalamin biosynthesis, cobyrinate a,c-diamide => cobalamin (module M00122, complete in this genome)]
2. Adenosyl cobyrinate a,c diamide <=> Adenosyl cobyrinate hexaamide. Adenosyl cobyrinate a,c diamide + 4 L-Glutamine + 4 ATP + 4 H2O <=> Adenosyl cobyrinate hexaamide + 4 L-Glutamate + 4 Orthophosphate + 4 ADP (R05225, EC 6.3.5.10). Catalysed by adenosylcobyric acid synthase: cobQ (SACE_5983).
3. Adenosyl cobyrinate hexaamide <=> Adenosyl cobinamide. ATP + Adenosyl cobyrinate hexaamide + (R)-1-Aminopropan-2-ol <=> ADP + Orthophosphate + Adenosyl cobinamide (R07302, EC 6.3.1.10). Catalysed by adenosylcobinamide-phosphate synthase: cobD (SACE_1574).
4. Adenosyl cobinamide <=> Adenosyl cobinamide phosphate. Adenosyl cobinamide + ATP <=> Adenosyl cobinamide phosphate + ADP (R05221, EC 2.7.1.156). Catalysed by adenosylcobinamide kinase / adenosylcobinamide-phosphate guanylyltransferase: cobU (SACE_1651). Alternatively: Adenosyl cobinamide + GTP <=> Adenosyl cobinamide phosphate + GDP (R06558, EC 2.7.1.156). Catalysed by adenosylcobinamide kinase / adenosylcobinamide-phosphate guanylyltransferase: cobU.
* Alternative to steps 3-4: Adenosyl cobyrinate hexaamide <=> Adenosyl cobinamide phosphate. Adenosyl cobyrinate hexaamide + D-1-Aminopropan-2-ol O-phosphate + ATP <=> Adenosyl cobinamide phosphate + ADP + Orthophosphate (R06529, EC 6.3.1.10). Catalysed by adenosylcobinamide-phosphate synthase: cobD.
5. Adenosyl cobinamide phosphate <=> Adenosine-GDP-cobinamide. Adenosyl cobinamide phosphate + GTP <=> Adenosine-GDP-cobinamide + Diphosphate (R05222, EC 2.7.7.62). Catalysed by adenosylcobinamide kinase / adenosylcobinamide-phosphate guanylyltransferase: cobU.
6. New starting compound: Dimethylbenzimidazole <=> N1-(5-Phospho-alpha-D-ribosyl)-5,6-dimethylbenzimidazole. Nicotinate D-ribonucleotide + Dimethylbenzimidazole <=> Nicotinate + N1-(5-Phospho-alpha-D-ribosyl)-5,6-dimethylbenzimidazole + H+ (R04148, EC 2.4.2.21). Catalysed by nicotinate-nucleotide--dimethylbenzimidazole phosphoribosyltransferase: cobT (SACE_1650).
7. N1-(5-Phospho-alpha-D-ribosyl)-5,6-dimethylbenzimidazole <=> alpha-Ribazole. N1-(5-Phospho-alpha-D-ribosyl)-5,6-dimethylbenzimidazole + H2O <=> alpha-Ribazole + Orthophosphate (R04594, EC 3.1.3.73). Catalysed by ribonuclease H / adenosylcobalamin/alpha-ribazole phosphatase: SACE_1584.
8. Adenosine-GDP-cobinamide + alpha-Ribazole <=> Cobamide coenzyme. Cobamide coenzyme + GMP <=> Adenosine-GDP-cobinamide + alpha-Ribazole (R05223, EC 2.7.8.26). Catalysed by adenosylcobinamide-GDP ribazoletransferase: cobS (SACE_1649).

[Leucine degradation, leucine => acetoacetate + acetyl-CoA (module M00036, complete in this genome)]
1. L-Leucine <=> 4-Methyl-2-oxopentanoate. L-Leucine + 2-Oxoglutarate <=> 4-Methyl-2-oxopentanoate + L-Glutamate (R01090, EC 2.6.1.42). Catalysed by branched-chain amino acid aminotransferase: SACE_1646.
2. 4-Methyl-2-oxopentanoate + Enzyme N6-(lipoyl)lysine => [Dihydrolipoyllysine-residue (2-methylpropanoyl)transferase] S-(3-methylbutanoyl)dihydrolipoyllysine. 4-Methyl-2-oxopentanoate + Thiamin diphosphate <=> 3-Methyl-1-hydroxybutyl-ThPP + CO2 (R07601, EC 1.2.4.4). Catalysed by 2-oxoisovalerate dehydrogenase E1 component subunit alpha: pdhA2 (SACE_3952), bkdA (SACE_5542), SACE_7294; 2-oxoisovalerate dehydrogenase E1 component subunit beta: pdhB1 (SACE_3953), pdhB1 (SACE_5543), pdhB2 (SACE_7295); 2-oxoisovalerate dehydrogenase E1 component: SACE_3884. Then: 3-Methyl-1-hydroxybutyl-ThPP + Enzyme N6-(lipoyl)lysine <=> [Dihydrolipoyllysine-residue (2-methylpropanoyl)transferase] S-(3-methylbutanoyl)dihydrolipoyllysine + Thiamin diphosphate (R07602, EC 1.2.4.4). Catalysed by 2-oxoisovalerate dehydrogenase E1 component subunit alpha: pdhA2, bkdA, SACE_7294; 2-oxoisovalerate dehydrogenase E1 component subunit beta: pdhB1, pdhB2; 2-oxoisovalerate dehydrogenase E1 component: SACE_3884.
3. [Dihydrolipoyllysine-residue (2-methylpropanoyl)transferase] S-(3-methylbutanoyl)dihydrolipoyllysine <=> 3-Methylbutanoyl-CoA + Enzyme N6-(dihydrolipoyl)lysine. 3-Methylbutanoyl-CoA + Enzyme N6-(dihydrolipoyl)lysine <=> CoA + [Dihydrolipoyllysine-residue (2-methylpropanoyl)transferase] S-(3-methylbutanoyl)dihydrolipoyllysine (R04097, EC 2.3.1.168). Catalysed by 2-oxoisovalerate dehydrogenase E2 component (dihydrolipoyl transacylase): bkdC2 (SACE_3954), bkdC2 (SACE_5544), bkdC1 (SACE_7296).
4. Enzyme N6-(dihydrolipoyl)lysine <=> Enzyme N6-(lipoyl)lysine. Reaction R07618 (dldH2, pdhD), as in step 6 of module M00009.
5. From the product of step 3: 3-Methylbutanoyl-CoA <=> 3-Methylcrotonyl-CoA. 3-Methylbutanoyl-CoA + FAD <=> 3-Methylcrotonyl-CoA + FADH2 (R04095, EC 1.3.8.7). Catalysed by acyl-CoA dehydrogenase: fadE21, acdA-3, fadE13, SACE_3565, SACE_3993, fadE1, SACE_5025, fadE31, SACE_5699.
6. 3-Methylcrotonyl-CoA <=> 3-Methylglutaconyl-CoA. ATP + 3-Methylcrotonyl-CoA + HCO3- <=> ADP + Orthophosphate + 3-Methylglutaconyl-CoA (R04138, EC 6.4.1.4). Catalysed by 3-methylcrotonyl-CoA carboxylase alpha subunit: SACE_7038; 3-methylcrotonyl-CoA carboxylase beta subunit: accD1 (SACE_7039).
7. 3-Methylglutaconyl-CoA <=> (S)-3-Hydroxy-3-methylglutaryl-CoA. (S)-3-Hydroxy-3-methylglutaryl-CoA <=> 3-Methylglutaconyl-CoA + H2O (R02085, EC 4.2.1.18). Catalysed by methylglutaconyl-CoA hydratase: echA21 (SACE_1464).
8. (S)-3-Hydroxy-3-methylglutaryl-CoA <=> Acetoacetate. (S)-3-Hydroxy-3-methylglutaryl-CoA <=> Acetyl-CoA + Acetoacetate (R01360, EC 4.1.3.4). Catalysed by hydroxymethylglutaryl-CoA lyase: SACE_3041, SACE_4360, hmgL (SACE_6499).

[Gluconeogenesis, oxaloacetate => fructose-6P (module M00003, complete in this genome)]
1. Oxaloacetate <=> Phosphoenolpyruvate. GTP + Oxaloacetate <=> GDP + Phosphoenolpyruvate + CO2 (R00431, EC 4.1.1.32). Catalysed by phosphoenolpyruvate carboxykinase (GTP): pckA (SACE_7274). Alternatively: ITP + Oxaloacetate <=> IDP + Phosphoenolpyruvate + CO2 (R00726, EC 4.1.1.32). Catalysed by phosphoenolpyruvate carboxykinase (GTP): pckA.
2. Phosphoenolpyruvate <=> 2-Phospho-D-glycerate. Reaction R00658 (eno), as in step 9 of module M00001.
3. 2-Phospho-D-glycerate <=> 3-Phospho-D-glycerate. Reaction R01518 (gpmA), as in step 8 of module M00001.
4. 3-Phospho-D-glycerate <=> 3-Phospho-D-glyceroyl phosphate. Reaction R01512 (pgk), as in step 7 of module M00001.
5. 3-Phospho-D-glyceroyl phosphate <=> D-Glyceraldehyde 3-phosphate. Reaction R01061 (gap), as in step 6 of module M00001.
6. D-Glyceraldehyde 3-phosphate <=> Glycerone phosphate. Reaction R01015 (tpiA), as in step 5 of module M00001.
7. Glycerone phosphate + D-Glyceraldehyde 3-phosphate <=> D-Fructose 1,6-bisphosphate. Reaction R01068 (SACE_2420, agaY, fba), as in step 4 of module M00001.
8. D-Fructose 1,6-bisphosphate <=> D-Fructose 6-phosphate. D-Fructose 1,6-bisphosphate + H2O <=> D-Fructose 6-phosphate + Orthophosphate (R00762, EC 3.1.3.11). Catalysed by fructose 1,6-bisphosphate aldolase/phosphatase: SACE_2420; fructose-1,6-bisphosphatase II: glpX (SACE_0934).

[C5 isoprenoid biosynthesis, non-mevalonate pathway (module M00096, complete in this genome)]
1. D-Glyceraldehyde 3-phosphate + Pyruvate <=> 1-Deoxy-D-xylulose 5-phosphate. Pyruvate + D-Glyceraldehyde 3-phosphate <=> 1-Deoxy-D-xylulose 5-phosphate + CO2 (R05636, EC 2.2.1.7). Catalysed by 1-deoxy-D-xylulose-5-phosphate synthase: dxs (SACE_1815).
2. 1-Deoxy-D-xylulose 5-phosphate <=> 2-C-Methyl-D-erythritol 4-phosphate. 2-C-Methyl-D-erythritol 4-phosphate + NADP+ <=> 1-Deoxy-D-xylulose 5-phosphate + NADPH + H+ (R05688, EC 1.1.1.267). Catalysed by 1-deoxy-D-xylulose-5-phosphate reductoisomerase: dxr (SACE_5994).
3. 2-C-Methyl-D-erythritol 4-phosphate <=> 4-(Cytidine 5'-diphospho)-2-C-methyl-D-erythritol. 2-C-Methyl-D-erythritol 4-phosphate + CTP <=> 4-(Cytidine 5'-diphospho)-2-C-methyl-D-erythritol + Diphosphate (R05633, EC 2.7.7.60). Catalysed by 2-C-methyl-D-erythritol 4-phosphate cytidylyltransferase: ispD (SACE_0439).
4. 4-(Cytidine 5'-diphospho)-2-C-methyl-D-erythritol <=> 2-Phospho-4-(cytidine 5'-diphospho)-2-C-methyl-D-erythritol. 4-(Cytidine 5'-diphospho)-2-C-methyl-D-erythritol + ATP <=> 2-Phospho-4-(cytidine 5'-diphospho)-2-C-methyl-D-erythritol + ADP (R05634, EC 2.7.1.148). Catalysed by 4-diphosphocytidyl-2-C-methyl-D-erythritol kinase: ispE (SACE_0807).
5. 2-Phospho-4-(cytidine 5'-diphospho)-2-C-methyl-D-erythritol <=> 2-C-Methyl-D-erythritol 2,4-cyclodiphosphate. 2-Phospho-4-(cytidine 5'-diphospho)-2-C-methyl-D-erythritol <=> 2-C-Methyl-D-erythritol 2,4-cyclodiphosphate + CMP (R05637, EC 4.6.1.12). Catalysed by 2-C-methyl-D-erythritol 2,4-cyclodiphosphate synthase: ispF (SACE_0440).
6. 2-C-Methyl-D-erythritol 2,4-cyclodiphosphate <=> 1-Hydroxy-2-methyl-2-butenyl 4-diphosphate. 2-C-Methyl-D-erythritol 2,4-cyclodiphosphate + 2 Reduced ferredoxin <=> 1-Hydroxy-2-methyl-2-butenyl 4-diphosphate + H2O + 2 Oxidized ferredoxin (R08689, EC 1.17.7.1). Catalysed by (E)-4-hydroxy-3-methylbut-2-enyl-diphosphate synthase: SACE_5992. Alternatively: 1-Hydroxy-2-methyl-2-butenyl 4-diphosphate + H2O + Oxidized flavodoxin <=> 2-C-Methyl-D-erythritol 2,4-cyclodiphosphate + Reduced flavodoxin (R10859, EC 1.17.7.3). Catalysed by (E)-4-hydroxy-3-methylbut-2-enyl-diphosphate synthase: SACE_5992.
7. 1-Hydroxy-2-methyl-2-butenyl 4-diphosphate <=> Isopentenyl diphosphate. 1-Hydroxy-2-methyl-2-butenyl 4-diphosphate + 2 Reduced ferredoxin + 2 H+ <=> Isopentenyl diphosphate + 2 Oxidized ferredoxin + H2O (R05884, EC 1.17.7.4). Catalysed by 4-hydroxy-3-methylbut-2-en-1-yl diphosphate reductase: SACE_0939.
8. Isopentenyl diphosphate <=> Dimethylallyl diphosphate (R01123, EC 5.3.3.2). Catalysed by isopentenyl-diphosphate Delta-isomerase: idi (SACE_5210).

[Heme biosynthesis, bacteria, glutamyl-tRNA => coproporphyrin III => heme (module M00926, complete in this genome)]
1. L-Glutamyl-tRNA(Glu) <=> (S)-4-Amino-5-oxopentanoate. L-Glutamyl-tRNA(Glu) + NADPH + H+ <=> (S)-4-Amino-5-oxopentanoate + tRNA(Glu) + NADP+ (R04109, EC 1.2.1.70). Catalysed by glutamyl-tRNA reductase: hemA (SACE_6946).
2. (S)-4-Amino-5-oxopentanoate <=> 5-Aminolevulinate. 5-Aminolevulinate <=> (S)-4-Amino-5-oxopentanoate (R02272, EC 5.4.3.8). Catalysed by glutamate-1-semialdehyde 2,1-aminomutase: hemL (SACE_6935).
3. 5-Aminolevulinate <=> Porphobilinogen. 2 5-Aminolevulinate <=> Porphobilinogen + 2 H2O (R00036, EC 4.2.1.24). Catalysed by porphobilinogen synthase: hemB (SACE_6943).
4. Porphobilinogen <=> Hydroxymethylbilane. 4 Porphobilinogen + H2O <=> Hydroxymethylbilane + 4 Ammonia (R00084, EC 2.5.1.61). Catalysed by hydroxymethylbilane synthase: hemC (SACE_6945).
5. Hydroxymethylbilane <=> Uroporphyrinogen III. Hydroxymethylbilane <=> Uroporphyrinogen III + H2O (R03165, EC 4.2.1.75). Catalysed by uroporphyrinogen-III synthase: SACE_1074, SACE_3804; uroporphyrinogen III methyltransferase / synthase: hemD (SACE_6944).
6. Uroporphyrinogen III <=> Coproporphyrinogen III. Uroporphyrinogen III <=> Coproporphyrinogen III + 4 CO2 (R03197, EC 4.1.1.37). Catalysed by uroporphyrinogen decarboxylase: hemE (SACE_1836).
7. Coproporphyrinogen III <=> Coproporphyrin III. Coproporphyrinogen III + 3 Oxygen <=> Coproporphyrin III + 3 Hydrogen peroxide (R04178, EC 1.3.3.15). Catalysed by protoporphyrinogen/coproporphyrinogen III oxidase: hemG (SACE_1837), SACE_3215.
8. Coproporphyrin III <=> Fe-coproporphyrin III. Fe-coproporphyrin III + 2 H+ <=> Coproporphyrin III + Fe2+ (R11329, EC 4.99.1.9). Catalysed by protoporphyrin/coproporphyrin ferrochelatase: hemH (SACE_3785).
9. Fe-coproporphyrin III <=> Heme. Fe-coproporphyrin III + 2 Hydrogen peroxide <=> Heme + 2 CO2 + 4 H2O (R11522, EC 1.3.98.5). Catalysed by hydrogen peroxide-dependent heme synthase: SACE_1838.

[Deoxyribonucleotide biosynthesis, ADP/GDP/CDP/UDP => dATP/dGTP/dCTP/dUTP (module M00053, complete in this genome)]
1. ADP <=> dADP. dADP + Thioredoxin disulfide + H2O <=> Thioredoxin + ADP (R02017, EC 1.17.4.1). Catalysed by ribonucleoside-diphosphate reductase alpha chain: nrdA (SACE_1283), SACE_1764; ribonucleoside-diphosphate reductase beta chain: SACE_0591, nrdB (SACE_1282).
2. dADP <=> dATP. ATP + dADP <=> ADP + dATP (R01137, EC 2.7.4.6). Catalysed by nucleoside-diphosphate kinase: ndk (SACE_1401).
3. New starting compound: GDP <=> dGDP. dGDP + Thioredoxin disulfide + H2O <=> GDP + Thioredoxin (R02019, EC 1.17.4.1). Catalysed by ribonucleoside-diphosphate reductase alpha chain: nrdA, SACE_1764; ribonucleoside-diphosphate reductase beta chain: SACE_0591, nrdB.
4. dGDP <=> dGTP. ATP + dGDP <=> ADP + dGTP (R01857, EC 2.7.4.6). Catalysed by nucleoside-diphosphate kinase: ndk.
5. New starting compound: CDP <=> dCDP. dCDP + Thioredoxin disulfide + H2O <=> Thioredoxin + CDP (R02024, EC 1.17.4.1). Catalysed by ribonucleoside-diphosphate reductase alpha chain: nrdA, SACE_1764; ribonucleoside-diphosphate reductase beta chain: SACE_0591, nrdB.
6. dCDP <=> dCTP. ATP + dCDP <=> ADP + dCTP (R02326, EC 2.7.4.6). Catalysed by nucleoside-diphosphate kinase: ndk.
7. New starting compound: UDP <=> dUDP. dUDP + Thioredoxin disulfide + H2O <=> Thioredoxin + UDP (R02018, EC 1.17.4.1). Catalysed by ribonucleoside-diphosphate reductase alpha chain: nrdA, SACE_1764; ribonucleoside-diphosphate reductase beta chain: SACE_0591, nrdB.
8. dUDP <=> dUTP. ATP + dUDP <=> ADP + dUTP (R02331, EC 2.7.4.6). Catalysed by nucleoside-diphosphate kinase: ndk.

[Siroheme biosynthesis, glutamyl-tRNA => siroheme (module M00846, complete in this genome)]
1. L-Glutamyl-tRNA(Glu) <=> (S)-4-Amino-5-oxopentanoate. Reaction R04109 (hemA), as in step 1 of module M00926.
2. (S)-4-Amino-5-oxopentanoate <=> 5-Aminolevulinate. Reaction R02272 (hemL), as in step 2 of module M00926.
3. 5-Aminolevulinate <=> Porphobilinogen. Reaction R00036 (hemB), as in step 3 of module M00926.
4. Porphobilinogen <=> Hydroxymethylbilane. Reaction R00084 (hemC), as in step 4 of module M00926.
5. Hydroxymethylbilane <=> Uroporphyrinogen III. Reaction R03165 (SACE_1074, SACE_3804, hemD), as in step 5 of module M00926.
6. Uroporphyrinogen III <=> Precorrin 2. 2 S-Adenosyl-L-methionine + Uroporphyrinogen III <=> 2 S-Adenosyl-L-homocysteine + Precorrin 2 (R03194, EC 2.1.1.107). Catalysed by uroporphyrin-III C-methyltransferase / precorrin-2 dehydrogenase / sirohydrochlorin ferrochelatase: SACE_5957; uroporphyrinogen III methyltransferase / synthase: hemD.
7. Precorrin 2 <=> Sirohydrochlorin. Precorrin 2 + NAD+ <=> Sirohydrochlorin + NADH + H+ (R03947, EC 1.3.1.76). Catalysed by uroporphyrin-III C-methyltransferase / precorrin-2 dehydrogenase / sirohydrochlorin ferrochelatase: SACE_5957.
8. Sirohydrochlorin <=> Siroheme. Siroheme + 2 H+ <=> Fe2+ + Sirohydrochlorin (R02864, EC 4.99.1.4). Catalysed by uroporphyrin-III C-methyltransferase / precorrin-2 dehydrogenase / sirohydrochlorin ferrochelatase: SACE_5957.

[Erythromycin biosynthesis, propanoyl-CoA + methylmalonyl-CoA => deoxyerythronolide B => erythromycin A/B (module M00774, complete in this genome)]
1. Propanoyl-CoA + (S)-Methylmalonyl-CoA <=> 6-Deoxyerythronolide B. Propanoyl-CoA + 6 (S)-Methylmalonyl-CoA + 6 NADPH + 6 H+ <=> 6-Deoxyerythronolide B + 7 CoA + 6 CO2 + H2O + 6 NADP+ (R00918, EC 2.3.1.94). Catalysed by 6-deoxyerythronolide-B synthase EryAI: eryAI (SACE_0721); 6-deoxyerythronolide B synthase EryAII: eryAII (SACE_0723); 6-deoxyerythronolide B synthase EryAIII: eryAIII (SACE_0724).
2. 6-Deoxyerythronolide B <=> Erythronolide B. 6-Deoxyerythronolide B + 2 Reduced ferredoxin + 2 H+ + Oxygen <=> Erythronolide B + 2 Oxidized ferredoxin + H2O (R05270, EC 1.14.15.35). Catalysed by 6-deoxyerythronolide B hydroxylase: eryF (SACE_0730).
3. Erythronolide B <=> 3-O-alpha-Mycarosylerythronolide B. Erythronolide B + dTDP-L-mycarose <=> 3-O-alpha-Mycarosylerythronolide B + dTDP (R05530, EC 2.4.1.328). Catalysed by erythronolide mycarosyltransferase: eryBV (SACE_0719).
4. 3-O-alpha-Mycarosylerythronolide B <=> Erythromycin D. dTDP-D-desosamine + 3-O-alpha-Mycarosylerythronolide B <=> Erythromycin D + dTDP (R05531, EC 2.4.1.278). Catalysed by 3-alpha-mycarosylerythronolide B desosaminyl transferase: eryCIII (SACE_0726); 3-alpha-mycarosylerythronolide B desosaminyl transferase auxiliary protein: eryCII (SACE_0725).
5. Erythromycin D <=> Erythromycin C. Erythromycin D + NADPH + H+ + Oxygen <=> Erythromycin C + NADP+ + H2O (R05522, EC 1.14.13.154). Catalysed by erythromycin 12 hydroxylase: eryK (SACE_0713).
6. Erythromycin C <=> Erythromycin. S-Adenosyl-L-methionine + Erythromycin C <=> S-Adenosyl-L-homocysteine + Erythromycin (R05520, EC 2.1.1.254). Catalysed by erythromycin 3''-O-methyltransferase: eryG (SACE_0728).
7. From the product of step 4: Erythromycin D <=> Erythromycin B. S-Adenosyl-L-methionine + Erythromycin D <=> S-Adenosyl-L-homocysteine + Erythromycin B (R05532, EC 2.1.1.254). Catalysed by erythromycin 3''-O-methyltransferase: eryG.

[UDP-MurNAc biosynthesis, Fru-6P => UDP-MurNAc (module M00995, complete in this genome)]
1. D-Fructose 6-phosphate <=> D-Glucosamine 6-phosphate. L-Glutamine + D-Fructose 6-phosphate <=> L-Glutamate + D-Glucosamine 6-phosphate (R00768, EC 2.6.1.16). Catalysed by glutamine---fructose-6-phosphate transaminase (isomerizing): glmS (SACE_0498), glmS (SACE_6768).
2. D-Glucosamine 6-phosphate <=> alpha-D-Glucosamine 1-phosphate. alpha-D-Glucosamine 1-phosphate <=> D-Glucosamine 6-phosphate (R02060, EC 5.4.2.10). Catalysed by phosphoglucosamine mutase: glmM (SACE_6779).
3. alpha-D-Glucosamine 1-phosphate <=> N-Acetyl-alpha-D-glucosamine 1-phosphate. Acetyl-CoA + alpha-D-Glucosamine 1-phosphate <=> CoA + N-Acetyl-alpha-D-glucosamine 1-phosphate (R05332, EC 2.3.1.157). Catalysed by bifunctional UDP-N-acetylglucosamine pyrophosphorylase / glucosamine-1-phosphate N-acetyltransferase: glmU (SACE_0817).
4. N-Acetyl-alpha-D-glucosamine 1-phosphate <=> UDP-N-acetyl-alpha-D-glucosamine. UTP + N-Acetyl-alpha-D-glucosamine 1-phosphate <=> Diphosphate + UDP-N-acetyl-alpha-D-glucosamine (R00416, EC 2.7.7.23). Catalysed by bifunctional UDP-N-acetylglucosamine pyrophosphorylase / glucosamine-1-phosphate N-acetyltransferase: glmU.
5. UDP-N-acetyl-alpha-D-glucosamine <=> UDP-N-acetyl-3-(1-carboxyvinyl)-D-glucosamine. Phosphoenolpyruvate + UDP-N-acetyl-alpha-D-glucosamine <=> UDP-N-acetyl-3-(1-carboxyvinyl)-D-glucosamine + Orthophosphate (R00660, EC 2.5.1.7). Catalysed by UDP-N-acetylglucosamine 1-carboxyvinyltransferase: murA (SACE_6270).
6. UDP-N-acetyl-3-(1-carboxyvinyl)-D-glucosamine <=> UDP-N-acetylmuramate. UDP-N-acetylmuramate + NAD+ <=> UDP-N-acetyl-3-(1-carboxyvinyl)-D-glucosamine + NADH + H+ (R03191, EC 1.3.1.98). Catalysed by UDP-N-acetylmuramate dehydrogenase: murB (SACE_6978). Alternatively: UDP-N-acetylmuramate + NADP+ <=> UDP-N-acetyl-3-(1-carboxyvinyl)-D-glucosamine + NADPH + H+ (R03192, EC 1.3.1.98). Catalysed by UDP-N-acetylmuramate dehydrogenase: murB.

[Tryptophan biosynthesis, chorismate => tryptophan (module M00023, complete in this genome)]
1. Chorismate <=> Anthranilate. Chorismate + Ammonia <=> Anthranilate + Pyruvate + H2O (R00985, EC 4.1.3.27). Catalysed by anthranilate synthase component I: trpE (SACE_2689), trpE (SACE_5753); anthranilate synthase component II: SACE_5354. Alternatively: Chorismate + L-Glutamine <=> Anthranilate + Pyruvate + L-Glutamate (R00986, EC 4.1.3.27). Catalysed by anthranilate synthase component I: trpE; anthranilate synthase component II: SACE_5354.
2. Anthranilate <=> N-(5-Phospho-D-ribosyl)anthranilate. N-(5-Phospho-D-ribosyl)anthranilate + Diphosphate <=> Anthranilate + 5-Phospho-alpha-D-ribose 1-diphosphate (R01073, EC 2.4.2.18). Catalysed by anthranilate phosphoribosyltransferase: trpD (SACE_1681).
3. N-(5-Phospho-D-ribosyl)anthranilate <=> 1-(2-Carboxyphenylamino)-1-deoxy-D-ribulose 5-phosphate (R03509, EC 5.3.1.24). Catalysed by phosphoribosyl isomerase A: hisA.
4. 1-(2-Carboxyphenylamino)-1-deoxy-D-ribulose 5-phosphate <=> Indoleglycerol phosphate. 1-(2-Carboxyphenylamino)-1-deoxy-D-ribulose 5-phosphate <=> Indoleglycerol phosphate + CO2 + H2O (R03508, EC 4.1.1.48). Catalysed by indole-3-glycerol phosphate synthase: trpC (SACE_5750).
5. Indoleglycerol phosphate <=> L-Tryptophan. L-Serine + Indoleglycerol phosphate <=> L-Tryptophan + D-Glyceraldehyde 3-phosphate + H2O (R02722, EC 4.2.1.20). Catalysed by tryptophan synthase alpha chain: trpA (SACE_5748); tryptophan synthase beta chain: trpB (SACE_5749).

[Ornithine biosynthesis, glutamate => ornithine (module M00028, complete in this genome)]
1. L-Glutamate <=> N-Acetyl-L-glutamate. Acetyl-CoA + L-Glutamate <=> CoA + N-Acetyl-L-glutamate (R00259, EC 2.3.1.1). Catalysed by amino-acid N-acetyltransferase: SACE_5883, SACE_5884; glutamate N-acetyltransferase / amino-acid N-acetyltransferase: argJ (SACE_5261); N-acetylglutamate synthase: SACE_2044.
2. N-Acetyl-L-glutamate <=> N-Acetyl-L-glutamate 5-phosphate. ATP + N-Acetyl-L-glutamate <=> ADP + N-Acetyl-L-glutamate 5-phosphate (R02649, EC 2.7.2.8). Catalysed by acetylglutamate kinase: argB (SACE_5260).
3. N-Acetyl-L-glutamate 5-phosphate <=> N-Acetyl-L-glutamate 5-semialdehyde. N-Acetyl-L-glutamate 5-semialdehyde + Orthophosphate + NADP+ <=> N-Acetyl-L-glutamate 5-phosphate + NADPH + H+ (R03443, EC 1.2.1.38). Catalysed by N-acetyl-gamma-glutamyl-phosphate reductase: SACE_5263.
4. N-Acetyl-L-glutamate 5-semialdehyde <=> N-Acetylornithine. N-Acetylornithine + 2-Oxoglutarate <=> N-Acetyl-L-glutamate 5-semialdehyde + L-Glutamate (R02283, EC 2.6.1.11). Catalysed by acetylornithine/N-succinyldiaminopimelate aminotransferase: argD.
5. N-Acetylornithine <=> L-Ornithine. N-Acetylornithine + H2O <=> Acetate + L-Ornithine (R00669, EC 3.5.1.16). Catalysed by acetylornithine deacetylase: SACE_6656. Alternatively: N-Acetylornithine + L-Glutamate <=> L-Ornithine + N-Acetyl-L-glutamate (R02282, EC 2.3.1.35). Catalysed by glutamate N-acetyltransferase / amino-acid N-acetyltransferase: argJ.

[Glyoxylate cycle (module M00012, complete in this genome)]
1. Acetyl-CoA + Oxaloacetate <=> Citrate. Reaction R00351 (citA, gltA-2), as in step 1 of module M00009.
2. Citrate <=> cis-Aconitate. Reaction R01325 (acnA1, acn, acnA), as in step 2 of module M00009.
3. cis-Aconitate <=> Isocitrate. Reaction R01900 (acnA1, acn, acnA), as in step 2 of module M00009.
4. Isocitrate <=> Glyoxylate. Isocitrate <=> Succinate + Glyoxylate (R00479, EC 4.1.3.1). Catalysed by isocitrate/methylisocitrate lyase: aceA (SACE_1449).
5. Acetyl-CoA + Glyoxylate <=> (S)-Malate. (S)-Malate + CoA <=> Acetyl-CoA + H2O + Glyoxylate (R00472, EC 2.3.3.9). Catalysed by malate synthase: aceB (SACE_6756).
6. (S)-Malate <=> Oxaloacetate. Reaction R00342 (mdh), as in step 10 of module M00009.

[Threonine biosynthesis, aspartate => homoserine => threonine (module M00018, complete in this genome)]
1. L-Aspartate <=> 4-Phospho-L-aspartate. Reaction R00480 (lysC), as in step 1 of module M00016.
2. 4-Phospho-L-aspartate <=> L-Aspartate 4-semialdehyde. Reaction R02291 (SACE_0283), as in step 2 of module M00016.
3. L-Aspartate 4-semialdehyde <=> L-Homoserine. L-Homoserine + NAD+ <=> L-Aspartate 4-semialdehyde + NADH + H+ (R01773, EC 1.1.1.3). Catalysed by homoserine dehydrogenase: SACE_2236, thrA (SACE_6298). Alternatively: L-Homoserine + NADP+ <=> L-Aspartate 4-semialdehyde + NADPH + H+ (R01775, EC 1.1.1.3). Catalysed by homoserine dehydrogenase: SACE_2236, thrA.
4. L-Homoserine <=> O-Phospho-L-homoserine. ATP + L-Homoserine <=> ADP + O-Phospho-L-homoserine (R01771, EC 2.7.1.39). Catalysed by homoserine kinase: thrB (SACE_6296).
5. O-Phospho-L-homoserine <=> L-Threonine. O-Phospho-L-homoserine + H2O <=> L-Threonine + Orthophosphate (R01466, EC 4.2.3.1). Catalysed by threonine synthase: SACE_1007, thrC-like (SACE_1437), thrC (SACE_6297).

[Lycopene biosynthesis, geranylgeranyl-PP => lycopene (module M00097, complete in this genome)]
1. Geranylgeranyl diphosphate <=> Prephytoene diphosphate. 2 Geranylgeranyl diphosphate <=> Diphosphate + Prephytoene diphosphate (R02065, EC 2.5.1.32). Catalysed by 15-cis-phytoene synthase: crtB (SACE_3269), crtB (SACE_3539), hopD (SACE_4330), SACE_6351.
2. Prephytoene diphosphate <=> 15-cis-Phytoene. Prephytoene diphosphate <=> Diphosphate + 15-cis-Phytoene (R04218, EC 2.5.1.32). Catalysed by 15-cis-phytoene synthase: crtB, hopD, SACE_6351.
3. 15-cis-Phytoene <=> 15,9'-dicis-Phytofluene. Reaction R09653. No gene is listed for this step.
4. 15,9'-dicis-Phytofluene <=> 9,15,9'-tricis-zeta-Carotene. Reaction R09654. No gene is listed for this step.
5. 9,15,9'-tricis-zeta-Carotene <=> 9,9'-dicis-zeta-Carotene. Reaction R09655. No gene is listed for this step.
6. 9,9'-dicis-zeta-Carotene <=> 7,9,9'-tricis-Neurosporene. Reaction R09656. No gene is listed for this step.
7. 7,9,9'-tricis-Neurosporene <=> 7,9,7',9'-tetracis-Lycopene. Reaction R09658. No gene is listed for this step.
8. 7,9,7',9'-tetracis-Lycopene <=> Lycopene. Reaction R07512. No gene is listed for this step.
9. From the product of step 2: 15-cis-Phytoene <=> all-trans-Phytofluene. 15-cis-Phytoene + Acceptor <=> all-trans-Phytofluene + Reduced acceptor (R09692, EC 1.3.99.28, 1.3.99.29, 1.3.99.31). Catalysed by phytoene desaturase: crtI (SACE_1713).
10. all-trans-Phytofluene <=> all-trans-zeta-Carotene. all-trans-Phytofluene + Acceptor <=> all-trans-zeta-Carotene + Reduced acceptor (R04787, EC 1.3.99.28, 1.3.99.29, 1.3.99.31). Catalysed by phytoene desaturase: crtI.
11. all-trans-zeta-Carotene <=> all-trans-Neurosporene. all-trans-zeta-Carotene + Reduced acceptor + Oxygen <=> all-trans-Neurosporene + 2 H2O + Acceptor (R04798, EC 1.3.99.26, 1.3.99.28, 1.3.99.31). Catalysed by phytoene desaturase: crtI.
12. all-trans-Neurosporene <=> Lycopene. all-trans-Neurosporene + Reduced acceptor + Oxygen <=> Lycopene + Acceptor + 2 H2O (R04800, EC 1.3.99.26, 1.3.99.31). Catalysed by phytoene desaturase: crtI.

[Adenine ribonucleotide degradation, AMP => Urate (module M00958, complete in this genome)]
1. AMP <=> IMP. Reaction R00181. No gene is listed for this step.
2. IMP <=> Inosine. IMP + H2O <=> Inosine + Orthophosphate (R01126, EC 3.1.3.5). Catalysed by 5'-nucleotidase: SACE_4720; 5'-nucleotidase: SACE_0574.
3. From the substrate of step 1: AMP <=> Adenosine. AMP + H2O <=> Adenosine + Orthophosphate (R00183, EC 3.1.3.5). Catalysed by 5'-nucleotidase: SACE_4720; 5'-nucleotidase: SACE_0574.
4. Adenosine <=> Inosine. Adenosine + H2O <=> Inosine + Ammonia (R01560, EC 3.5.4.4). Catalysed by adenosine deaminase: add (SACE_3230), add (SACE_3612), add (SACE_6573); purine-nucleoside/S-methyl-5'-thioadenosine phosphorylase / adenosine deaminase: SACE_5834.
5. Inosine <=> Hypoxanthine. Inosine + Orthophosphate <=> Hypoxanthine + alpha-D-Ribose 1-phosphate (R01863, EC 2.4.2.1). Catalysed by purine-nucleoside phosphorylase: deoD (SACE_6547); purine-nucleoside/S-methyl-5'-thioadenosine phosphorylase / adenosine deaminase: SACE_5834.
6. Hypoxanthine <=> Xanthine. Hypoxanthine + NAD+ + H2O <=> Xanthine + NADH + H+ (R01768, EC 1.17.1.4). Catalysed by xanthine dehydrogenase YagR molybdenum-binding subunit: xdhA (SACE_3093), SACE_4468, SACE_4618; xanthine dehydrogenase YagS FAD-binding subunit: xdhB (SACE_3092), yagS (SACE_4467), SACE_4619; xanthine dehydrogenase YagT iron-sulfur-binding subunit: SACE_3091, SACE_4466.
7. Xanthine <=> Urate. Xanthine + NAD+ + H2O <=> Urate + NADH + H+ (R02103, EC 1.17.1.4). Catalysed by xanthine dehydrogenase YagR molybdenum-binding subunit: xdhA, SACE_4468, SACE_4618; xanthine dehydrogenase YagS FAD-binding subunit: xdhB, yagS, SACE_4619; xanthine dehydrogenase YagT iron-sulfur-binding subunit: SACE_3091, SACE_4466.

[Ornithine-ammonia cycle (module M00978, complete in this genome)]
1. Ammonia <=> L-Glutamine. ATP + L-Glutamate + Ammonia <=> ADP + Orthophosphate + L-Glutamine (R00253, EC 6.3.1.2). Catalysed by glutamine synthetase: glnA2 (SACE_1613), glnA-1 (SACE_1623), SACE_3095, glnA4 (SACE_5355).
2. L-Glutamine <=> Carbamoyl phosphate. 2 ATP + L-Glutamine + HCO3- + H2O <=> 2 ADP + Orthophosphate + L-Glutamate + Carbamoyl phosphate (R00575, EC 6.3.5.5). Catalysed by carbamoyl-phosphate synthase large subunit: carB (SACE_2083); carbamoyl-phosphate synthase small subunit: carA (SACE_2082).
3. Carbamoyl phosphate <=> L-Citrulline. Carbamoyl phosphate + L-Ornithine <=> Orthophosphate + L-Citrulline (R01398, EC 2.1.3.3). Catalysed by ornithine carbamoyltransferase: SACE_4292, argF (SACE_5258).
4. L-Citrulline <=> N-(L-Arginino)succinate. ATP + L-Citrulline + L-Aspartate <=> AMP + Diphosphate + N-(L-Arginino)succinate (R01954, EC 6.3.4.5). Catalysed by argininosuccinate synthase: argG (SACE_2917).
5. N-(L-Arginino)succinate <=> L-Arginine. N-(L-Arginino)succinate <=> Fumarate + L-Arginine (R01086, EC 4.3.2.1). Catalysed by argininosuccinate lyase: argH (SACE_5256).
6. L-Arginine <=> CO2 + Ammonia. L-Arginine + 2 H2O <=> L-Ornithine + CO2 + 2 Ammonia (R13308, EC 3.5.3.27). Catalysed by arginine dihydrolase: SACE_4332, SACE_6885.

[Guanine ribonucleotide biosynthesis, IMP => GDP,GTP (module M00050, complete in this genome)]
1. IMP <=> Xanthosine 5'-phosphate. IMP + NAD+ + H2O <=> Xanthosine 5'-phosphate + NADH + H+ (R01130, EC 1.1.1.205). Catalysed by IMP dehydrogenase: guaB3 (SACE_6707), guaB-2 (SACE_6708).
2. Xanthosine 5'-phosphate <=> GMP. ATP + Xanthosine 5'-phosphate + Ammonia <=> AMP + Diphosphate + GMP (R01230, EC 6.3.5.2). Catalysed by GMP synthase (glutamine-hydrolysing): guaA (SACE_6701). Alternatively: ATP + Xanthosine 5'-phosphate + L-Glutamine + H2O <=> AMP + Diphosphate + GMP + L-Glutamate (R01231, EC 6.3.5.2). Catalysed by GMP synthase (glutamine-hydrolysing): guaA.
3. GMP <=> GDP. ATP + GMP <=> ADP + GDP (R00332, EC 2.7.4.8). Catalysed by guanylate kinase: gmk (SACE_2100).
4. GDP <=> GTP. ATP + GDP <=> ADP + GTP (R00330, EC 2.7.4.6). Catalysed by nucleoside-diphosphate kinase: ndk.

[Pyrimidine ribonucleotide biosynthesis, UMP => UDP/UTP,CDP/CTP (module M00052, complete in this genome)]
1. UMP <=> UDP. ATP + UMP <=> ADP + UDP (R00158, EC 2.7.4.22). Catalysed by uridylate kinase: pyrH (SACE_6036).
2. UDP <=> UTP. ATP + UDP <=> ADP + UTP (R00156, EC 2.7.4.6). Catalysed by nucleoside-diphosphate kinase: ndk.
3. UTP <=> CTP. ATP + UTP + Ammonia <=> ADP + Orthophosphate + CTP (R00571, EC 6.3.4.2). Catalysed by CTP synthase: pyrG (SACE_5244). Alternatively: ATP + UTP + L-Glutamine + H2O <=> ADP + Orthophosphate + CTP + L-Glutamate (R00573, EC 6.3.4.2). Catalysed by CTP synthase: pyrG.
